AGORA2 Staphylococcus hominis SK119: Vitamin B12 metabolism
Organism: Staphylococcus hominis SK119
9 reactions and 5 genes.

reaction | equation | compartment | EC | gene rule | PMID
CBIAT: Cobinamide adenyltransferase | ATP + Cobinamide + H+ <=> Adenosyl cobinamide + triphosphate(5-) | cytosol | 2.5.1.17 | - | -
ADOCBIK: Adenosyl cobinamide kinase | Adenosyl cobinamide + ATP => Adenosyl cobinamide phosphate + ADP + H+ | cytosol | 2.7.1.156 | - | -
ACBIPGT: Adenosyl cobinamide phosphate guanyltransferase | Adenosyl cobinamide phosphate + GTP + H+ => Adenosine-GDP-cobinamide + Diphosphate | cytosol | 2.7.1.156 | - | -
ADOCBLS: Adenosylcobalamin 5-phosphate synthase | Adenosine-GDP-cobinamide + N1-(alpha-D-ribosyl)-5,6-dimethylbenzimidazole => Adenosylcobalamin + GMP + H+ | cytosol | 3.1.3.73 | - | -
CPPPGO2: Oxygen Independent coproporphyrinogen-III oxidase | 2 S-Adenosyl-L-methionine + Coproporphyrinogen III => 2 CO2 + 2 5-Deoxyadenosine + 2 L-methionine + Protoporphyrinogen IX | cytosol | 1.3.99.22 | - | -
RZ5PP: alpha-ribazole 5-phosphate phosphatase | N1-(5-Phospho-alpha-D-ribosyl)-5,6-dimethylbenzimidazole + H2O => phosphate + N1-(alpha-D-ribosyl)-5,6-dimethylbenzimidazole | cytosol | 3.1.3.- | - | -
UPP3MT3: S adenosyl L methionine uroporphyrinogen III C methyltransferase | S-Adenosyl-L-methionine + Uroporphyrinogen III <=> S-Adenosyl-L-homocysteine + H+ + Precorrin 1 | cytosol | - | STAHO0001_RS06670 or STAHO0001_RS02315 | -
P1CM: S adenosyl L methionine precorrin 1 C methyltransferase | S-Adenosyl-L-methionine + Precorrin 1 <=> S-Adenosyl-L-homocysteine + dihydrosirohydrochlorin | cytosol | - | STAHO0001_RS06670 or STAHO0001_RS02315 | -
SHCHD2: sirohydrochlorin dehydrogenase (NAD) | dihydrosirohydrochlorin + NAD+ => H+ + NADH + sirohydrochlorin | cytosol | 1.3.1.76, 2.1.1.107 | 629742.3.1346_1.peg or 629742.3.1347_2.peg or 629742.3.468_2.peg | -